One subsystem of ccme_p (ZOROLOLO/Chroococcidiopsis_GEM), a genome-scale metabolic model of an organism or community that the file does not name: 6 reactions and 4 genes.

reaction | equation | compartment | EC | gene rule | PMID
acetyl-CoA:L-serine O-acetyltransferase | Acetyl-CoA + L-Serine -> CoA + O-Acetyl-L-serine | cytosol | 2.3.1.30 | NZ_CP083761_1_5106 | -
O3-acetyl-L-serine:hydrogen-sulfide 2-amino-2-carboxyethyltransferase | O-Acetyl-L-serine + H2S -> Acetate + L-Cysteine | cytosol | 2.5.1.47 | NZ_CP083761_1_114 or NZ_CP083761_1_3855 or NZ_CP083761_1_5381 | -
O3-Acetyl-L-serine acetate-lyase (adding hydrogen sulfide) | O-Acetyl-L-serine + H2S2O3 <-> H+ + Acetate + S-sulfocysteine | cytosol | 2.5.1.47 | NZ_CP083761_1_114 or NZ_CP083761_1_3855 or NZ_CP083761_1_5381 | -
cysteine synthase (Selenide) | O-Acetyl-L-serine + Selenide <-> H+ + Acetate + L-Selenocysteine | cytosol | 2.5.1.47 | NZ_CP083761_1_114 or NZ_CP083761_1_3855 or NZ_CP083761_1_5381 | -
O3-Acetyl-L-serine acetate-lyase (adding hydrogen sulfide) | O-Acetyl-L-serine + Selenide -> H+ + Acetate + Selenocysteine | cytosol | 2.5.1.47 | NZ_CP083761_1_114 or NZ_CP083761_1_3855 or NZ_CP083761_1_5381 | -
O3-acetyl-L-serine:thiosulfate 2-amino-2-carboxyethyltransferase (reducing, L-cysteine-forming) | O-Acetyl-L-serine + H2S2O3 + trdrd -> H+ + Acetate + L-Cysteine + Sulfite + trdox | cytosol | 2.5.1.47 | NZ_CP083761_1_114 or NZ_CP083761_1_3855 or NZ_CP083761_1_5381 | -

Genes: NZ_CP083761_1_5106, NZ_CP083761_1_114, NZ_CP083761_1_3855, NZ_CP083761_1_5381

Subsystem: L-cysteine biosynthesis I